A KEGG organism pathway
Organism: Hydrogenophaga sp. YM1 (Prokaryotes > Bacteria > Betaproteobacteria > Hydrogenophaga) (part 1 of 2)
Derived from the reference map by orthology, which does not show that the pathway is active here.

## Reaction sequence 1
1. Pyruvate <=> (S)-2-Acetolactate. (S)-2-Acetolactate + CO2 <=> 2 Pyruvate (R00226, EC 2.2.1.6). Catalysed by acetolactate synthase I/II/III large subunit: JNX00_03780, JNX00_10260, JNX00_14595; acetolactate synthase I/III small subunit: ilvN (JNX00_14590).
2. (S)-2-Acetolactate <=> 3-Hydroxy-3-methyl-2-oxobutanoic acid (R05071, EC 1.1.1.86). Catalysed by ketol-acid reductoisomerase: ilvC (JNX00_08040), ilvC (JNX00_14585).
3. 3-Hydroxy-3-methyl-2-oxobutanoic acid <=> (R)-2,3-Dihydroxy-3-methylbutanoate. (R)-2,3-Dihydroxy-3-methylbutanoate + NADP+ <=> 3-Hydroxy-3-methyl-2-oxobutanoic acid + NADPH + H+ (R04440, EC 1.1.1.86). Catalysed by ketol-acid reductoisomerase: ilvC.
* Alternative to steps 2-3: (S)-2-Acetolactate => (R)-2,3-Dihydroxy-3-methylbutanoate. (R)-2,3-Dihydroxy-3-methylbutanoate + NADP+ <=> (S)-2-Acetolactate + NADPH + H+ (R04439, EC 1.1.1.86). Catalysed by ketol-acid reductoisomerase: ilvC.
4. (R)-2,3-Dihydroxy-3-methylbutanoate <=> 3-Methyl-2-oxobutanoic acid. (R)-2,3-Dihydroxy-3-methylbutanoate <=> 3-Methyl-2-oxobutanoic acid + H2O (R04441, EC 4.2.1.9). Catalysed by dihydroxy-acid dehydratase: JNX00_10680, ilvD (JNX00_14145).
5. 3-Methyl-2-oxobutanoic acid <=> L-Valine. L-Valine + 2-Oxoglutarate <=> 3-Methyl-2-oxobutanoic acid + L-Glutamate (R01214, EC 2.6.1.42). Catalysed by branched-chain amino acid aminotransferase: JNX00_01515.
6. New starting compound: 2-Oxobutanoate <=> (S)-2-Aceto-2-hydroxybutanoate. Pyruvate + 2-Oxobutanoate <=> (S)-2-Aceto-2-hydroxybutanoate + CO2 (R08648, EC 2.2.1.6). Catalysed by acetolactate synthase I/II/III large subunit: JNX00_03780, JNX00_10260, JNX00_14595; acetolactate synthase I/III small subunit: ilvN.
7. (S)-2-Aceto-2-hydroxybutanoate <=> (R)-3-Hydroxy-3-methyl-2-oxopentanoate (R05069, EC 1.1.1.86). Catalysed by ketol-acid reductoisomerase: ilvC.
8. (R)-3-Hydroxy-3-methyl-2-oxopentanoate <=> (R)-2,3-Dihydroxy-3-methylpentanoate. (R)-2,3-Dihydroxy-3-methylpentanoate + NADP+ <=> (R)-3-Hydroxy-3-methyl-2-oxopentanoate + NADPH + H+ (R05068, EC 1.1.1.86). Catalysed by ketol-acid reductoisomerase: ilvC.
9. (R)-2,3-Dihydroxy-3-methylpentanoate <=> (S)-3-Methyl-2-oxopentanoic acid. (R)-2,3-Dihydroxy-3-methylpentanoate <=> (S)-3-Methyl-2-oxopentanoic acid + H2O (R05070, EC 4.2.1.9). Catalysed by dihydroxy-acid dehydratase: JNX00_10680, ilvD.
10. (S)-3-Methyl-2-oxopentanoic acid <=> L-Isoleucine. L-Isoleucine + 2-Oxoglutarate <=> (S)-3-Methyl-2-oxopentanoic acid + L-Glutamate (R02199, EC 2.6.1.42). Catalysed by branched-chain amino acid aminotransferase: JNX00_01515.

## Reaction sequence 2
1. L-Glutamate <=> L-Glutamyl-tRNA(Glu). tRNA(Glu) + L-Glutamate + ATP <=> L-Glutamyl-tRNA(Glu) + Diphosphate + AMP (R05578, EC 6.1.1.17). Catalysed by glutamyl-tRNA synthetase: JNX00_06225.
2. L-Glutamyl-tRNA(Glu) <=> (S)-4-Amino-5-oxopentanoate. L-Glutamyl-tRNA(Glu) + NADPH + H+ <=> (S)-4-Amino-5-oxopentanoate + tRNA(Glu) + NADP+ (R04109, EC 1.2.1.70). Catalysed by glutamyl-tRNA reductase: JNX00_05135.
3. (S)-4-Amino-5-oxopentanoate <=> 5-Aminolevulinate. 5-Aminolevulinate <=> (S)-4-Amino-5-oxopentanoate (R02272, EC 5.4.3.8). Catalysed by glutamate-1-semialdehyde 2,1-aminomutase: JNX00_00665, JNX00_06655, JNX00_06740, hemL (JNX00_16925).
4. 5-Aminolevulinate <=> Porphobilinogen. 2 5-Aminolevulinate <=> Porphobilinogen + 2 H2O (R00036, EC 4.2.1.24). Catalysed by porphobilinogen synthase: hemB (JNX00_01690).
5. Porphobilinogen <=> Hydroxymethylbilane. 4 Porphobilinogen + H2O <=> Hydroxymethylbilane + 4 Ammonia (R00084, EC 2.5.1.61). Catalysed by hydroxymethylbilane synthase: hemC (JNX00_05610).
6. Hydroxymethylbilane <=> Uroporphyrinogen III. Hydroxymethylbilane <=> Uroporphyrinogen III + H2O (R03165, EC 4.2.1.75). Catalysed by uroporphyrinogen-III synthase: JNX00_05615; uroporphyrinogen III methyltransferase / synthase: JNX00_05620.
7. Uroporphyrinogen III <=> Coproporphyrinogen III. Uroporphyrinogen III <=> Coproporphyrinogen III + 4 CO2 (R03197, EC 4.1.1.37). Catalysed by uroporphyrinogen decarboxylase: JNX00_02585.
8. Coproporphyrinogen III <=> Protoporphyrinogen IX. Coproporphyrinogen III + Oxygen <=> Protoporphyrinogen IX + 2 CO2 + 2 H2O (R03220, EC 1.3.3.3). Catalysed by coproporphyrinogen III oxidase: hemF (JNX00_13020). Alternatively: Coproporphyrinogen III + 2 S-Adenosyl-L-methionine <=> Protoporphyrinogen IX + 2 CO2 + 2 L-Methionine + 2 5'-Deoxyadenosine (R06895, EC 1.3.98.3). Catalysed by oxygen-independent coproporphyrinogen III oxidase: hemN (JNX00_14035).
9. Protoporphyrinogen IX => Protoporphyrin. Protoporphyrinogen IX + 3 Acceptor <=> Protoporphyrin + 3 Reduced acceptor (R12605, EC 1.3.99.-). Catalysed by protoporphyrinogen IX oxidase: JNX00_21080.
10. Protoporphyrin <=> Heme. Protoporphyrin + Fe2+ <=> Heme + 2 H+ (R00310, EC 4.98.1.1). Catalysed by protoporphyrin/coproporphyrin ferrochelatase: JNX00_09055.

## Reaction sequence 3
1. GTP <=> 2,5-Diamino-6-(5-phospho-D-ribosylamino)pyrimidin-4(3H)-one. GTP + 4 H2O <=> Formate + 2,5-Diamino-6-(5-phospho-D-ribosylamino)pyrimidin-4(3H)-one + 2 Orthophosphate (R00425, EC 3.5.4.25). Catalysed by 3,4-dihydroxy 2-butanone 4-phosphate synthase / GTP cyclohydrolase II: JNX00_08825, JNX00_12315.
2. 2,5-Diamino-6-(5-phospho-D-ribosylamino)pyrimidin-4(3H)-one <=> 5-Amino-6-(5'-phosphoribosylamino)uracil. 2,5-Diamino-6-(5-phospho-D-ribosylamino)pyrimidin-4(3H)-one + H2O <=> 5-Amino-6-(5'-phosphoribosylamino)uracil + Ammonia (R03459, EC 3.5.4.26). Catalysed by diaminohydroxyphosphoribosylaminopyrimidine deaminase / 5-amino-6-(5-phosphoribosylamino)uracil reductase: ribD (JNX00_08865).
3. 5-Amino-6-(5'-phosphoribosylamino)uracil <=> 5-Amino-6-(5'-phospho-D-ribitylamino)uracil. 5-Amino-6-(5'-phospho-D-ribitylamino)uracil + NADP+ <=> 5-Amino-6-(5'-phosphoribosylamino)uracil + NADPH + H+ (R03458, EC 1.1.1.193). Catalysed by diaminohydroxyphosphoribosylaminopyrimidine deaminase / 5-amino-6-(5-phosphoribosylamino)uracil reductase: ribD.
4. 5-Amino-6-(5'-phospho-D-ribitylamino)uracil <=> 5-Amino-6-(1-D-ribitylamino)uracil. 5-Amino-6-(5'-phospho-D-ribitylamino)uracil + H2O <=> 5-Amino-6-(1-D-ribitylamino)uracil + Orthophosphate (R07280, EC 3.1.3.104). Catalysed by FMN hydrolase / 5-amino-6-(5-phospho-D-ribitylamino)uracil phosphatase: JNX00_09060.
5. New starting compound: D-Ribulose 5-phosphate <=> L-3,4-Dihydroxybutan-2-one 4-phosphate. D-Ribulose 5-phosphate <=> L-3,4-Dihydroxybutan-2-one 4-phosphate + Formate (R07281, EC 4.1.99.12). Catalysed by 3,4-dihydroxy 2-butanone 4-phosphate synthase / GTP cyclohydrolase II: JNX00_08825, JNX00_12315.
6. 5-Amino-6-(1-D-ribitylamino)uracil + L-3,4-Dihydroxybutan-2-one 4-phosphate <=> 6,7-Dimethyl-8-(D-ribityl)lumazine. 5-Amino-6-(1-D-ribitylamino)uracil + L-3,4-Dihydroxybutan-2-one 4-phosphate <=> 6,7-Dimethyl-8-(D-ribityl)lumazine + 2 H2O + Orthophosphate (R04457, EC 2.5.1.78). Catalysed by 6,7-dimethyl-8-ribityllumazine synthase: JNX00_08820, JNX00_17395.
7. 6,7-Dimethyl-8-(D-ribityl)lumazine <=> Riboflavin. 2 6,7-Dimethyl-8-(D-ribityl)lumazine <=> Riboflavin + 5-Amino-6-(1-D-ribitylamino)uracil (R00066, EC 2.5.1.9). Catalysed by riboflavin synthase: JNX00_08830.
8. Riboflavin <=> FMN. ATP + Riboflavin <=> ADP + FMN (R00549, EC 2.7.1.26). Catalysed by riboflavin kinase / FMN adenylyltransferase: JNX00_07455.
9. FMN <=> FAD. ATP + FMN <=> Diphosphate + FAD (R00161, EC 2.7.7.2). Catalysed by riboflavin kinase / FMN adenylyltransferase: JNX00_07455.

## Reaction sequence 4 (genes listed for only part of it)
1. 5-Phospho-alpha-D-ribose 1-diphosphate <=> 1-(5-Phospho-D-ribosyl)-ATP. 1-(5-Phospho-D-ribosyl)-ATP + Diphosphate <=> ATP + 5-Phospho-alpha-D-ribose 1-diphosphate (R01071, EC 2.4.2.17). Catalysed by ATP phosphoribosyltransferase: JNX00_04885; ATP phosphoribosyltransferase regulatory subunit: JNX00_13515.
2. 1-(5-Phospho-D-ribosyl)-ATP <=> Phosphoribosyl-AMP. 1-(5-Phospho-D-ribosyl)-ATP + H2O <=> Phosphoribosyl-AMP + Diphosphate (R04035, EC 3.6.1.31). Catalysed by phosphoribosyl-ATP pyrophosphohydrolase: JNX00_04925.
3. Phosphoribosyl-AMP <=> 5-(5-Phospho-D-ribosylaminoformimino)-1-(5-phosphoribosyl)-imidazole-4-carboxamide. Phosphoribosyl-AMP + H2O <=> 5-(5-Phospho-D-ribosylaminoformimino)-1-(5-phosphoribosyl)-imidazole-4-carboxamide (R04037, EC 3.5.4.19). Catalysed by phosphoribosyl-AMP cyclohydrolase: hisI (JNX00_04920).
4. 5-(5-Phospho-D-ribosylaminoformimino)-1-(5-phosphoribosyl)-imidazole-4-carboxamide <=> N-(5'-Phospho-D-1'-ribulosylformimino)-5-amino-1-(5''-phospho-D-ribosyl)-4-imidazolecarboxamide (R04640, EC 5.3.1.16). Catalysed by phosphoribosylformimino-5-aminoimidazole carboxamide ribotide isomerase: hisA (JNX00_04910).
5. N-(5'-Phospho-D-1'-ribulosylformimino)-5-amino-1-(5''-phospho-D-ribosyl)-4-imidazolecarboxamide <=> D-erythro-1-(Imidazol-4-yl)glycerol 3-phosphate. N-(5'-Phospho-D-1'-ribulosylformimino)-5-amino-1-(5''-phospho-D-ribosyl)-4-imidazolecarboxamide + L-Glutamine <=> D-erythro-1-(Imidazol-4-yl)glycerol 3-phosphate + 1-(5'-Phosphoribosyl)-5-amino-4-imidazolecarboxamide + L-Glutamate (R04558, EC 4.3.2.10). Catalysed by imidazole glycerol-phosphate synthase subunit HisF: hisF (JNX00_04915); imidazole glycerol-phosphate synthase subunit HisH: hisH (JNX00_04905).
6. D-erythro-1-(Imidazol-4-yl)glycerol 3-phosphate <=> 3-(Imidazol-4-yl)-2-oxopropyl phosphate. D-erythro-1-(Imidazol-4-yl)glycerol 3-phosphate <=> 3-(Imidazol-4-yl)-2-oxopropyl phosphate + H2O (R03457, EC 4.2.1.19). Catalysed by imidazoleglycerol-phosphate dehydratase: hisB (JNX00_04900).
7. 3-(Imidazol-4-yl)-2-oxopropyl phosphate <=> L-Histidinol phosphate. L-Histidinol phosphate + 2-Oxoglutarate <=> 3-(Imidazol-4-yl)-2-oxopropyl phosphate + L-Glutamate (R03243, EC 2.6.1.9). Catalysed by histidinol-phosphate aminotransferase: JNX00_04895, JNX00_10365, JNX00_16860.
8. L-Histidinol phosphate <=> L-Histidinol. Reaction R03013. No gene is listed for this step.
9. L-Histidinol <=> L-Histidinal. L-Histidinol + NAD+ <=> L-Histidinal + NADH + H+ (R03012, EC 1.1.1.23). Catalysed by histidinol dehydrogenase: hisD (JNX00_04890).
10. L-Histidinal <=> L-Histidine. L-Histidinal + H2O + NAD+ <=> L-Histidine + NADH + H+ (R01163, EC 1.1.1.23). Catalysed by histidinol dehydrogenase: hisD.

## Reaction sequence 5
1. Phosphoenolpyruvate + D-Erythrose 4-phosphate <=> 2-Dehydro-3-deoxy-D-arabino-heptonate 7-phosphate. Phosphoenolpyruvate + D-Erythrose 4-phosphate + H2O <=> 2-Dehydro-3-deoxy-D-arabino-heptonate 7-phosphate + Orthophosphate (R01826, EC 2.5.1.54). Catalysed by 3-deoxy-7-phosphoheptulonate synthase: JNX00_05320.
2. 2-Dehydro-3-deoxy-D-arabino-heptonate 7-phosphate <=> 3-Dehydroquinate. 2-Dehydro-3-deoxy-D-arabino-heptonate 7-phosphate <=> 3-Dehydroquinate + Orthophosphate (R03083, EC 4.2.3.4). Catalysed by 3-dehydroquinate synthase: aroB (JNX00_04795).
3. 3-Dehydroquinate <=> 3-Dehydroshikimate. 3-Dehydroquinate <=> 3-Dehydroshikimate + H2O (R03084, EC 4.2.1.10). Catalysed by 3-dehydroquinate dehydratase II: JNX00_03885, aroQ (JNX00_08410).
4. 3-Dehydroshikimate <=> Shikimate. Shikimate + NADP+ <=> 3-Dehydroshikimate + NADPH + H+ (R02413, EC 1.1.1.25). Catalysed by shikimate dehydrogenase: aroE (JNX00_08415).
5. Shikimate <=> Shikimate 3-phosphate. ATP + Shikimate <=> ADP + Shikimate 3-phosphate (R02412, EC 2.7.1.71). Catalysed by shikimate kinase: JNX00_04790.
6. Shikimate 3-phosphate <=> 5-O-(1-Carboxyvinyl)-3-phosphoshikimate. Phosphoenolpyruvate + Shikimate 3-phosphate <=> Orthophosphate + 5-O-(1-Carboxyvinyl)-3-phosphoshikimate (R03460, EC 2.5.1.19). Catalysed by 3-phosphoshikimate 1-carboxyvinyltransferase: JNX00_08240.
7. 5-O-(1-Carboxyvinyl)-3-phosphoshikimate <=> Chorismate. 5-O-(1-Carboxyvinyl)-3-phosphoshikimate <=> Chorismate + Orthophosphate (R01714, EC 4.2.3.5). Catalysed by chorismate synthase: aroC (JNX00_08395).

## Reaction sequence 6
1. Chorismate <=> Anthranilate. Chorismate + Ammonia <=> Anthranilate + Pyruvate + H2O (R00985, EC 4.1.3.27). Catalysed by anthranilate synthase component I: JNX00_01880; anthranilate synthase component II: JNX00_01885. Alternatively: Chorismate + L-Glutamine <=> Anthranilate + Pyruvate + L-Glutamate (R00986, EC 4.1.3.27). Catalysed by anthranilate synthase component I: JNX00_01880; anthranilate synthase component II: JNX00_01885.
2. Anthranilate <=> N-(5-Phospho-D-ribosyl)anthranilate. N-(5-Phospho-D-ribosyl)anthranilate + Diphosphate <=> Anthranilate + 5-Phospho-alpha-D-ribose 1-diphosphate (R01073, EC 2.4.2.18). Catalysed by anthranilate phosphoribosyltransferase: trpD (JNX00_01900).
3. N-(5-Phospho-D-ribosyl)anthranilate <=> 1-(2-Carboxyphenylamino)-1-deoxy-D-ribulose 5-phosphate (R03509, EC 5.3.1.24). Catalysed by phosphoribosylanthranilate isomerase: JNX00_15835.
4. 1-(2-Carboxyphenylamino)-1-deoxy-D-ribulose 5-phosphate <=> Indoleglycerol phosphate. 1-(2-Carboxyphenylamino)-1-deoxy-D-ribulose 5-phosphate <=> Indoleglycerol phosphate + CO2 + H2O (R03508, EC 4.1.1.48). Catalysed by indole-3-glycerol phosphate synthase: trpC (JNX00_01905).
5. Indoleglycerol phosphate <=> L-Tryptophan. L-Serine + Indoleglycerol phosphate <=> L-Tryptophan + D-Glyceraldehyde 3-phosphate + H2O (R02722, EC 4.2.1.20). Catalysed by tryptophan synthase alpha chain: JNX00_15845; tryptophan synthase beta chain: trpB (JNX00_15840).

## Reaction sequence 7
1. Acetyl-CoA + Oxaloacetate <=> Citrate. Citrate + CoA <=> Acetyl-CoA + H2O + Oxaloacetate (R00351, EC 2.3.3.1). Catalysed by citrate synthase: JNX00_15795.
2. Citrate <=> cis-Aconitate. Citrate <=> cis-Aconitate + H2O (R01325, EC 4.2.1.3). Catalysed by aconitate hydratase 2 / 2-methylisocitrate dehydratase: acnB (JNX00_15745); aconitate hydratase A / 2-methylisocitrate dehydratase: acnA (JNX00_15715).
3. cis-Aconitate <=> Isocitrate. Isocitrate <=> cis-Aconitate + H2O (R01900, EC 4.2.1.3). Catalysed by aconitate hydratase 2 / 2-methylisocitrate dehydratase: acnB; aconitate hydratase A / 2-methylisocitrate dehydratase: acnA.
4. Isocitrate <=> Glyoxylate. Isocitrate <=> Succinate + Glyoxylate (R00479, EC 4.1.3.1). Catalysed by isocitrate/methylisocitrate lyase: aceA (JNX00_14020).
5. Acetyl-CoA + Glyoxylate <=> (S)-Malate. (S)-Malate + CoA <=> Acetyl-CoA + H2O + Glyoxylate (R00472, EC 2.3.3.9). Catalysed by malate synthase: JNX00_01700.
6. (S)-Malate <=> Oxaloacetate. (S)-Malate + NAD+ <=> Oxaloacetate + NADH + H+ (R00342, EC 1.1.1.37). Catalysed by malate dehydrogenase: JNX00_15760.

## Reaction sequence 8
1. L-Aspartate <=> 4-Phospho-L-aspartate. ATP + L-Aspartate <=> ADP + 4-Phospho-L-aspartate (R00480, EC 2.7.2.4). Catalysed by aspartate kinase: JNX00_08940.
2. 4-Phospho-L-aspartate <=> L-Aspartate 4-semialdehyde. L-Aspartate 4-semialdehyde + Orthophosphate + NADP+ <=> 4-Phospho-L-aspartate + NADPH + H+ (R02291, EC 1.2.1.11). Catalysed by aspartate-semialdehyde dehydrogenase: asd (JNX00_15820).
3. L-Aspartate 4-semialdehyde <=> L-Homoserine. L-Homoserine + NAD+ <=> L-Aspartate 4-semialdehyde + NADH + H+ (R01773, EC 1.1.1.3). Catalysed by homoserine dehydrogenase: JNX00_10205. Alternatively: L-Homoserine + NADP+ <=> L-Aspartate 4-semialdehyde + NADPH + H+ (R01775, EC 1.1.1.3). Catalysed by homoserine dehydrogenase: JNX00_10205.
4. L-Homoserine <=> O-Phospho-L-homoserine. ATP + L-Homoserine <=> ADP + O-Phospho-L-homoserine (R01771, EC 2.7.1.39). Catalysed by homoserine kinase type II: JNX00_06765.
5. O-Phospho-L-homoserine <=> L-Threonine. O-Phospho-L-homoserine + H2O <=> L-Threonine + Orthophosphate (R01466, EC 4.2.3.1). Catalysed by threonine synthase: JNX00_10210.

## Reaction sequence 9
1. L-Valine <=> 3-Methyl-2-oxobutanoic acid. Reaction R01214 (JNX00_01515), as in step 5 of reaction sequence 1.
2. 3-Methyl-2-oxobutanoic acid <=> 2-Dehydropantoate. 5,10-Methylenetetrahydrofolate + 3-Methyl-2-oxobutanoic acid + H2O <=> Tetrahydrofolate + 2-Dehydropantoate (R01226, EC 2.1.2.11). Catalysed by 3-methyl-2-oxobutanoate hydroxymethyltransferase: panB (JNX00_17340).
3. 2-Dehydropantoate <=> (R)-Pantoate. (R)-Pantoate + NADP+ <=> 2-Dehydropantoate + NADPH + H+ (R02472, EC 1.1.1.169). Catalysed by 2-dehydropantoate 2-reductase: JNX00_01595.
4. New starting compound: L-Aspartate <=> beta-Alanine. L-Aspartate <=> beta-Alanine + CO2 (R00489, EC 4.1.1.11). Catalysed by aspartate 1-decarboxylase: JNX00_21580.
5. (R)-Pantoate + beta-Alanine <=> Pantothenate. ATP + (R)-Pantoate + beta-Alanine <=> AMP + Diphosphate + Pantothenate (R02473, EC 6.3.2.1). Catalysed by pantoate--beta-alanine ligase: JNX00_17345.

## Reaction sequence 10
1. 3-Methyl-2-oxobutanoic acid + Acetyl-CoA <=> alpha-Isopropylmalate. alpha-Isopropylmalate + CoA <=> Acetyl-CoA + 3-Methyl-2-oxobutanoic acid + H2O (R01213, EC 2.3.3.13). Catalysed by 2-isopropylmalate synthase: JNX00_14570, leuA (JNX00_14575).
2. alpha-Isopropylmalate <=> (2R,3S)-3-Isopropylmalate. alpha-Isopropylmalate <=> 2-Isopropylmaleate + H2O (R03968, EC 4.2.1.33). Catalysed by 3-isopropylmalate/(R)-2-methylmalate dehydratase large subunit: leuC (JNX00_15800); 3-isopropylmalate/(R)-2-methylmalate dehydratase small subunit: leuD (JNX00_15810). Then: (2R,3S)-3-Isopropylmalate <=> 2-Isopropylmaleate + H2O (R04001, EC 4.2.1.33). Catalysed by 3-isopropylmalate/(R)-2-methylmalate dehydratase large subunit: leuC; 3-isopropylmalate/(R)-2-methylmalate dehydratase small subunit: leuD.
3. (2R,3S)-3-Isopropylmalate => 4-Methyl-2-oxopentanoate. (2R,3S)-3-Isopropylmalate + NAD+ <=> (2S)-2-Isopropyl-3-oxosuccinate + NADH + H+ (R04426, EC 1.1.1.85). Catalysed by 3-isopropylmalate dehydrogenase: leuB (JNX00_15815). Then: 4-Methyl-2-oxopentanoate + CO2 <=> (2S)-2-Isopropyl-3-oxosuccinate (R01652). Non-enzymatic.

## Reaction sequence 11
1. D-Glucose 1-phosphate <=> dTDP-glucose. dTTP + D-Glucose 1-phosphate <=> Diphosphate + dTDP-glucose (R02328, EC 2.7.7.24). Catalysed by glucose-1-phosphate thymidylyltransferase: rfbA (JNX00_01495).
2. dTDP-glucose <=> dTDP-4-oxo-6-deoxy-D-glucose. dTDP-glucose <=> dTDP-4-oxo-6-deoxy-D-glucose + H2O (R06513, EC 4.2.1.46). Catalysed by dTDP-glucose 4,6-dehydratase: rfbB (JNX00_01505).
3. dTDP-4-oxo-6-deoxy-D-glucose <=> dTDP-4-dehydro-beta-L-rhamnose (R06514, EC 5.1.3.13). Catalysed by dTDP-4-dehydrorhamnose 3,5-epimerase: rfbC (JNX00_01490).
4. dTDP-4-dehydro-beta-L-rhamnose <=> dTDP-L-rhamnose. dTDP-L-rhamnose + NADP+ <=> dTDP-4-dehydro-beta-L-rhamnose + NADPH + H+ (R02777, EC 1.1.1.133). Catalysed by dTDP-4-dehydrorhamnose reductase: JNX00_01340, rfbD (JNX00_01500).

## Reaction sequence 12
1. Chorismate <=> Prephenate (R01715, EC 5.4.99.5). Catalysed by chorismate mutase / prephenate dehydratase: pheA (JNX00_08250).
2. Prephenate <=> Phenylpyruvate. Prephenate <=> Phenylpyruvate + H2O + CO2 (R01373, EC 4.2.1.51). Catalysed by chorismate mutase / prephenate dehydratase: pheA.
3. Phenylpyruvate <=> L-Phenylalanine. L-Phenylalanine + 2-Oxoglutarate <=> Phenylpyruvate + L-Glutamate (R00694, EC 2.6.1.57, 2.6.1.9). Catalysed by histidinol-phosphate aminotransferase: JNX00_04895, JNX00_10365, JNX00_16860; aromatic-amino-acid transaminase: JNX00_11590.

## Reaction sequence 13 (genes listed for only part of it)
1. D-Glyceraldehyde 3-phosphate + Pyruvate <=> 1-Deoxy-D-xylulose 5-phosphate. Pyruvate + D-Glyceraldehyde 3-phosphate <=> 1-Deoxy-D-xylulose 5-phosphate + CO2 (R05636, EC 2.2.1.7). Catalysed by 1-deoxy-D-xylulose-5-phosphate synthase: dxs (JNX00_06820).
2. 1-Deoxy-D-xylulose 5-phosphate <=> 2-C-Methyl-D-erythritol 4-phosphate. 2-C-Methyl-D-erythritol 4-phosphate + NADP+ <=> 1-Deoxy-D-xylulose 5-phosphate + NADPH + H+ (R05688, EC 1.1.1.267). Catalysed by 1-deoxy-D-xylulose-5-phosphate reductoisomerase: JNX00_13835.
3. 2-C-Methyl-D-erythritol 4-phosphate <=> 4-(Cytidine 5'-diphospho)-2-C-methyl-D-erythritol. 2-C-Methyl-D-erythritol 4-phosphate + CTP <=> 4-(Cytidine 5'-diphospho)-2-C-methyl-D-erythritol + Diphosphate (R05633, EC 2.7.7.60). Catalysed by 2-C-methyl-D-erythritol 4-phosphate cytidylyltransferase: JNX00_13955.
4. 4-(Cytidine 5'-diphospho)-2-C-methyl-D-erythritol <=> 2-Phospho-4-(cytidine 5'-diphospho)-2-C-methyl-D-erythritol. 4-(Cytidine 5'-diphospho)-2-C-methyl-D-erythritol + ATP <=> 2-Phospho-4-(cytidine 5'-diphospho)-2-C-methyl-D-erythritol + ADP (R05634, EC 2.7.1.148). Catalysed by 4-diphosphocytidyl-2-C-methyl-D-erythritol kinase: ispE (JNX00_16360).
5. 2-Phospho-4-(cytidine 5'-diphospho)-2-C-methyl-D-erythritol <=> 2-C-Methyl-D-erythritol 2,4-cyclodiphosphate. 2-Phospho-4-(cytidine 5'-diphospho)-2-C-methyl-D-erythritol <=> 2-C-Methyl-D-erythritol 2,4-cyclodiphosphate + CMP (R05637, EC 4.6.1.12). Catalysed by 2-C-methyl-D-erythritol 2,4-cyclodiphosphate synthase: JNX00_13950.
6. 2-C-Methyl-D-erythritol 2,4-cyclodiphosphate <=> 1-Hydroxy-2-methyl-2-butenyl 4-diphosphate. 2-C-Methyl-D-erythritol 2,4-cyclodiphosphate + 2 Reduced ferredoxin <=> 1-Hydroxy-2-methyl-2-butenyl 4-diphosphate + H2O + 2 Oxidized ferredoxin (R08689, EC 1.17.7.1). Catalysed by (E)-4-hydroxy-3-methylbut-2-enyl-diphosphate synthase: ispG (JNX00_13565). Alternatively: 1-Hydroxy-2-methyl-2-butenyl 4-diphosphate + H2O + Oxidized flavodoxin <=> 2-C-Methyl-D-erythritol 2,4-cyclodiphosphate + Reduced flavodoxin (R10859, EC 1.17.7.3). Catalysed by (E)-4-hydroxy-3-methylbut-2-enyl-diphosphate synthase: ispG.
7. 1-Hydroxy-2-methyl-2-butenyl 4-diphosphate <=> Isopentenyl diphosphate. 1-Hydroxy-2-methyl-2-butenyl 4-diphosphate + 2 Reduced ferredoxin + 2 H+ <=> Isopentenyl diphosphate + 2 Oxidized ferredoxin + H2O (R05884, EC 1.17.7.4). Catalysed by 4-hydroxy-3-methylbut-2-en-1-yl diphosphate reductase: ispH (JNX00_05455).
8. Isopentenyl diphosphate <=> Dimethylallyl diphosphate. Reaction R01123. No gene is listed for this step.

## Reaction sequence 14 (genes listed for only part of it)
1. L-Aspartate <=> 4-Phospho-L-aspartate. Reaction R00480 (JNX00_08940), as in step 1 of reaction sequence 8.
2. 4-Phospho-L-aspartate <=> L-Aspartate 4-semialdehyde. Reaction R02291 (asd), as in step 2 of reaction sequence 8.
3. L-Aspartate 4-semialdehyde <=> (2S,4S)-4-Hydroxy-2,3,4,5-tetrahydrodipicolinate. L-Aspartate 4-semialdehyde + Pyruvate <=> (2S,4S)-4-Hydroxy-2,3,4,5-tetrahydrodipicolinate + H2O (R10147, EC 4.3.3.7). Catalysed by 4-hydroxy-tetrahydrodipicolinate synthase: JNX00_06865.
4. (2S,4S)-4-Hydroxy-2,3,4,5-tetrahydrodipicolinate <=> 2,3,4,5-Tetrahydrodipicolinate. 2,3,4,5-Tetrahydrodipicolinate + NAD+ + H2O <=> (2S,4S)-4-Hydroxy-2,3,4,5-tetrahydrodipicolinate + NADH + H+ (R04198, EC 1.17.1.8). Catalysed by 4-hydroxy-tetrahydrodipicolinate reductase: dapB (JNX00_21515). Alternatively: 2,3,4,5-Tetrahydrodipicolinate + NADP+ + H2O <=> (2S,4S)-4-Hydroxy-2,3,4,5-tetrahydrodipicolinate + NADPH + H+ (R04199, EC 1.17.1.8). Catalysed by 4-hydroxy-tetrahydrodipicolinate reductase: dapB.
5. 2,3,4,5-Tetrahydrodipicolinate <=> LL-2,6-Diaminoheptanedioate. Reaction R07613. No gene is listed for this step.
6. LL-2,6-Diaminoheptanedioate <=> meso-2,6-Diaminoheptanedioate (R02735, EC 5.1.1.7). Catalysed by diaminopimelate epimerase: dapF (JNX00_17545).
7. meso-2,6-Diaminoheptanedioate <=> L-Lysine. meso-2,6-Diaminoheptanedioate <=> L-Lysine + CO2 (R00451, EC 4.1.1.20). Catalysed by diaminopimelate decarboxylase: lysA (JNX00_04745).

## Reaction sequence 15 (genes listed for only part of it)
1. Chorismate <=> 4-Hydroxybenzoate. 4-Hydroxybenzoate + Pyruvate <=> Chorismate (R01302, EC 4.1.3.40). Catalysed by chorismate lyase / 3-hydroxybenzoate synthase: JNX00_09950.
2. 4-Hydroxybenzoate + all-trans-Polyprenyl diphosphate <=> 4-Hydroxy-3-polyprenylbenzoate. all-trans-Polyprenyl diphosphate + 4-Hydroxybenzoate <=> 4-Hydroxy-3-polyprenylbenzoate + Diphosphate (R05000, EC 2.5.1.39). Catalysed by 4-hydroxybenzoate polyprenyltransferase: ubiA (JNX00_19070).
3. 4-Hydroxy-3-polyprenylbenzoate <=> 2-Polyprenylphenol. Reaction R04985. No gene is listed for this step.
4. 2-Polyprenylphenol <=> 2-Polyprenyl-6-hydroxyphenol. Reaction R08768. No gene is listed for this step.
5. 2-Polyprenyl-6-hydroxyphenol <=> 2-Polyprenyl-6-methoxyphenol. 2-Polyprenyl-6-hydroxyphenol + S-Adenosyl-L-methionine <=> 2-Polyprenyl-6-methoxyphenol + S-Adenosyl-L-homocysteine (R08769, EC 2.1.1.222). Catalysed by 2-polyprenyl-6-hydroxyphenyl methylase / 3-demethylubiquinone-9 3-methyltransferase: ubiG (JNX00_08270).
6. 2-Polyprenyl-6-methoxyphenol <=> 2-Methoxy-6-all-trans-polyprenyl-1,4-benzoquinol. Reaction R12658. No gene is listed for this step.
7. 2-Methoxy-6-all-trans-polyprenyl-1,4-benzoquinol <=> 5-Methoxy-2-methyl-3-(all-trans-polyprenyl)benzene-1,4-diol. S-Adenosyl-L-methionine + 2-Methoxy-6-all-trans-polyprenyl-1,4-benzoquinol <=> S-Adenosyl-L-homocysteine + 5-Methoxy-2-methyl-3-(all-trans-polyprenyl)benzene-1,4-diol (R09737, EC 2.1.1.201). Catalysed by demethylmenaquinone methyltransferase / 2-methoxy-6-polyprenyl-1,4-benzoquinol methylase: ubiE (JNX00_05180).
8. 5-Methoxy-2-methyl-3-(all-trans-polyprenyl)benzene-1,4-diol <=> 3-Demethylubiquinol. 5-Methoxy-2-methyl-3-(all-trans-polyprenyl)benzene-1,4-diol + Reduced acceptor + Oxygen <=> 3-Demethylubiquinol + Acceptor + H2O (R12067, EC 1.14.99.60). Catalysed by 3-demethoxyubiquinol 3-hydroxylase: coq7 (JNX00_04590).
9. 3-Demethylubiquinol <=> Ubiquinol. S-Adenosyl-L-methionine + 3-Demethylubiquinol <=> S-Adenosyl-L-homocysteine + Ubiquinol (R12657, EC 2.1.1.64). Catalysed by 2-polyprenyl-6-hydroxyphenyl methylase / 3-demethylubiquinone-9 3-methyltransferase: ubiG.

## Reaction sequence 16 (genes listed for only part of it)
1. Ammonia <=> L-Glutamine. ATP + L-Glutamate + Ammonia <=> ADP + Orthophosphate + L-Glutamine (R00253, EC 6.3.1.2). Catalysed by glutamine synthetase: JNX00_00695, JNX00_00735, glnA (JNX00_08315), JNX00_14660, JNX00_14920, JNX00_19550.
2. L-Glutamine <=> Carbamoyl phosphate. 2 ATP + L-Glutamine + HCO3- + H2O <=> 2 ADP + Orthophosphate + L-Glutamate + Carbamoyl phosphate (R00575, EC 6.3.5.5). Catalysed by carbamoyl-phosphate synthase large subunit: carB (JNX00_13775); carbamoyl-phosphate synthase small subunit: carA (JNX00_13785).
3. Carbamoyl phosphate <=> L-Citrulline. Carbamoyl phosphate + L-Ornithine <=> Orthophosphate + L-Citrulline (R01398, EC 2.1.3.3). Catalysed by ornithine carbamoyltransferase: argF (JNX00_15640).
4. L-Citrulline <=> N-(L-Arginino)succinate. ATP + L-Citrulline + L-Aspartate <=> AMP + Diphosphate + N-(L-Arginino)succinate (R01954, EC 6.3.4.5). Catalysed by argininosuccinate synthase: argG (JNX00_06185).
5. N-(L-Arginino)succinate <=> L-Arginine. N-(L-Arginino)succinate <=> Fumarate + L-Arginine (R01086, EC 4.3.2.1). Catalysed by argininosuccinate lyase: argH (JNX00_16510).
6. L-Arginine <=> CO2 + Ammonia. Reaction R13308. No gene is listed for this step.

## Reaction sequence 17 (genes listed for only part of it)
1. Dimethylallyl diphosphate + Isopentenyl diphosphate <=> Geranyl diphosphate. Dimethylallyl diphosphate + Isopentenyl diphosphate <=> Diphosphate + Geranyl diphosphate (R01658, EC 2.5.1.1). Catalysed by farnesyl diphosphate synthase: JNX00_06815.
2. Geranyl diphosphate + Isopentenyl diphosphate <=> trans,trans-Farnesyl diphosphate. Geranyl diphosphate + Isopentenyl diphosphate <=> Diphosphate + trans,trans-Farnesyl diphosphate (R02003, EC 2.5.1.10). Catalysed by farnesyl diphosphate synthase: JNX00_06815.
3. trans,trans-Farnesyl diphosphate + Isopentenyl diphosphate <=> Geranylgeranyl diphosphate. Reaction R02061. No gene is listed for this step.

## Further reactions
* 3-Oxo-OPC8-CoA <=> OPC6-CoA. OPC6-CoA + Acetyl-CoA <=> CoA + 3-Oxo-OPC8-CoA (R07891, EC 2.3.1.16). Catalysed by acetyl-CoA acyltransferase: JNX00_12565, JNX00_17950.
* 3-Oxo-OPC6-CoA <=> OPC4-CoA. OPC4-CoA + Acetyl-CoA <=> CoA + 3-Oxo-OPC6-CoA (R07895, EC 2.3.1.16). Catalysed by acetyl-CoA acyltransferase: JNX00_12565, JNX00_17950.
* 3-Oxo-OPC4-CoA <=> (+)-7-Isojasmonic acid CoA. (+)-7-Isojasmonic acid CoA + Acetyl-CoA <=> CoA + 3-Oxo-OPC4-CoA (R07899, EC 2.3.1.16). Catalysed by acetyl-CoA acyltransferase: JNX00_12565, JNX00_17950.
* Geranylgeranyl diphosphate <=> Prephytoene diphosphate. 2 Geranylgeranyl diphosphate <=> Diphosphate + Prephytoene diphosphate (R02065, EC 2.5.1.32). Catalysed by 15-cis-phytoene synthase: hpnD (JNX00_09085).
* Prephytoene diphosphate <=> 15-cis-Phytoene. Prephytoene diphosphate <=> Diphosphate + 15-cis-Phytoene (R04218, EC 2.5.1.32). Catalysed by 15-cis-phytoene synthase: hpnD.
* Acetyl-CoA <=> Acetoacetyl-CoA. 2 Acetyl-CoA <=> CoA + Acetoacetyl-CoA (R00238, EC 2.3.1.16, 2.3.1.9). Catalysed by acetyl-CoA C-acetyltransferase: JNX00_02810, JNX00_07775, JNX00_12565, JNX00_12765, JNX00_13420, JNX00_14880, JNX00_20370, JNX00_20620, JNX00_20680; acetyl-CoA acyltransferase: JNX00_12565, JNX00_17950.
* 5-Methylphenazine-1-carboxylate <=> Pyocyanine. 5-Methylphenazine-1-carboxylate + NADH + Oxygen <=> Pyocyanine + NAD+ + CO2 + H2O (R11346, EC 1.14.13.218). Catalysed by 5-methylphenazine-1-carboxylate 1-monooxygenase: JNX00_06510.
* 1,4-Dihydroxy-2-naphthoyl-CoA <=> 1,4-Dihydroxy-2-naphthoate. 1,4-Dihydroxy-2-naphthoyl-CoA + H2O <=> 1,4-Dihydroxy-2-naphthoate + CoA (R07262, EC 3.1.2.28). Catalysed by 1,4-dihydroxy-2-naphthoyl-CoA hydrolase: JNX00_00820.
* 2-Phosphoglycolate <=> Glycolate. 2-Phosphoglycolate + H2O <=> Glycolate + Orthophosphate (R01334, EC 3.1.3.18). Catalysed by phosphoglycolate phosphatase: gph (JNX00_01865), JNX00_16005.
* Glycolate + Oxygen <=> Glyoxylate + Hydrogen peroxide (R00475, EC 1.1.3.15). Catalysed by glycolate dehydrogenase FAD-linked subunit: JNX00_19520; glycolate dehydrogenase FAD-binding subunit: glcE (JNX00_01045); glycolate dehydrogenase iron-sulfur subunit: glcF (JNX00_01050).
* Hydrogen peroxide <=> Oxygen. 2 Hydrogen peroxide <=> Oxygen + 2 H2O (R00009, EC 1.11.1.6). Catalysed by catalase: JNX00_13285.
* Glyoxylate + L-Glutamate <=> 2-Oxoglutarate + Glycine. Glycine + 2-Oxoglutarate <=> Glyoxylate + L-Glutamate (R00372, EC 2.6.1.-). Catalysed by 2-aminoadipate transaminase: JNX00_02635, JNX00_15020.
* Glycine <=> L-Serine. 5,10-Methylenetetrahydrofolate + Glycine + H2O <=> Tetrahydrofolate + L-Serine (R00945, EC 2.1.2.1). Catalysed by glycine hydroxymethyltransferase: JNX00_08875.
* Hydroxypyruvate <=> D-Glycerate. D-Glycerate + NAD+ <=> Hydroxypyruvate + NADH + H+ (R01388, EC 1.1.1.81). Catalysed by glyoxylate/hydroxypyruvate/2-ketogluconate reductase: JNX00_09990; glyoxylate/hydroxypyruvate reductase: JNX00_02915.
* Hydroxypyruvate <=> D-Glycerate. D-Glycerate + NADP+ <=> Hydroxypyruvate + NADPH + H+ (R01392, EC 1.1.1.79, 1.1.1.81). Catalysed by glyoxylate/hydroxypyruvate/2-ketogluconate reductase: JNX00_09990; glyoxylate/hydroxypyruvate reductase: JNX00_02915.
* Glycine <=> Ammonia. Glycine + Tetrahydrofolate + NAD+ <=> 5,10-Methylenetetrahydrofolate + Ammonia + CO2 + NADH + H+ (R01221, EC 1.4.1.27). Catalysed by glycine cleavage system P protein (glycine dehydrogenase): gcvP (JNX00_08510); dihydrolipoyl dehydrogenase: lpdA (JNX00_13625), lpdA (JNX00_13735); glycine cleavage system T protein (aminomethyltransferase): gcvT (JNX00_08520); glycine cleavage system H protein: gcvH (JNX00_08515), JNX00_14265.
* Demethylmenaquinol <=> Menaquinol. Demethylmenaquinol + S-Adenosyl-L-methionine <=> Menaquinol + S-Adenosyl-L-homocysteine (R09736, EC 2.1.1.163). Catalysed by demethylmenaquinone methyltransferase / 2-methoxy-6-polyprenyl-1,4-benzoquinol methylase: ubiE.
* D-Fructose 6-phosphate <=> D-Mannose 6-phosphate. D-Mannose 6-phosphate <=> D-Fructose 6-phosphate (R00772, EC 5.3.1.8). Catalysed by mannose-1-phosphate guanylyltransferase / mannose-6-phosphate isomerase: JNX00_15985.
* D-Mannose 6-phosphate <=> D-Mannose 1-phosphate (R01818, EC 5.4.2.8). Catalysed by phosphomannomutase: JNX00_06310.
* D-Mannose 1-phosphate <=> GDP-mannose. GTP + D-Mannose 1-phosphate <=> Diphosphate + GDP-mannose (R00885, EC 2.7.7.13). Catalysed by mannose-1-phosphate guanylyltransferase / mannose-6-phosphate isomerase: JNX00_15985.
* L-Galactose <=> L-Galactono-1,4-lactone. L-Galactose + NAD+ <=> L-Galactono-1,4-lactone + NADH + H+ (R07675, EC 1.1.1.122). Catalysed by D-threo-aldose 1-dehydrogenase: JNX00_21825.
* Uroporphyrinogen III <=> Precorrin 2. 2 S-Adenosyl-L-methionine + Uroporphyrinogen III <=> 2 S-Adenosyl-L-homocysteine + Precorrin 2 (R03194, EC 2.1.1.107). Catalysed by uroporphyrin-III C-methyltransferase: cobA (JNX00_15255); uroporphyrinogen III methyltransferase / synthase: JNX00_05620.
* Anthranilate <=> Anthraniloyl-CoA. ATP + Anthranilate + CoA <=> AMP + Diphosphate + Anthraniloyl-CoA (R00982, EC 6.2.1.32). Catalysed by 2-aminobenzoate-CoA ligase: JNX00_18325.
* Anthraniloyl-CoA <=> 2-Methylquinolin-4-ol. Anthraniloyl-CoA + 2 Malonyl-CoA <=> 2-Methylquinolin-4-ol + 3 CO2 + 3 CoA (R12049, EC 2.3.1.-). Catalysed by acyl carrier protein: JNX00_08985, JNX00_09860, JNX00_09870, acpP (JNX00_15935).
* Indoleglycerol phosphate <=> Indole. Indoleglycerol phosphate <=> Indole + D-Glyceraldehyde 3-phosphate (R02340, EC 4.2.1.20). Catalysed by tryptophan synthase alpha chain: JNX00_15845; tryptophan synthase beta chain: trpB.
* L-Methionine <=> S-Adenosyl-L-methionine. Orthophosphate + Diphosphate + S-Adenosyl-L-methionine <=> ATP + L-Methionine + H2O (R00177, EC 2.5.1.6). Catalysed by S-adenosylmethionine synthetase: JNX00_04700.
* L-Serine <=> O-Acetyl-L-serine. L-Serine + Acetyl-CoA <=> O-Acetyl-L-serine + CoA (R00586, EC 2.3.1.30). Catalysed by serine O-acetyltransferase: cysE (JNX00_15295).
* Prephenate <=> L-Arogenate. Oxaloacetate + L-Arogenate <=> L-Aspartate + Prephenate (R01731, EC 2.6.1.57). Catalysed by aromatic-amino-acid transaminase: JNX00_11590.
* L-Arogenate <=> L-Phenylalanine. L-Arogenate <=> L-Phenylalanine + H2O + CO2 (R00691, EC 4.2.1.51). Catalysed by chorismate mutase / prephenate dehydratase: pheA.
* L-Glutamate + L-Cysteine => gamma-L-Glutamyl-L-cysteine. ATP + L-Glutamate + L-Cysteine <=> ADP + Orthophosphate + gamma-L-Glutamyl-L-cysteine (R00894, EC 6.3.2.2). Catalysed by glutamate---cysteine ligase: JNX00_07795, gshA (JNX00_21245).
* L-Histidine => Hercynine. L-Histidine + 3 S-Adenosyl-L-methionine + H+ <=> Hercynine + 3 S-Adenosyl-L-homocysteine (R01169, EC 2.1.1.44). Catalysed by L-histidine Nalpha-methyltransferase: egtD (JNX00_17755).
* trans,trans-Farnesyl diphosphate <=> di-trans,poly-cis-Undecaprenyl diphosphate. trans,trans-Farnesyl diphosphate + 8 Isopentenyl diphosphate <=> di-trans,poly-cis-Undecaprenyl diphosphate + 8 Diphosphate (R06447, EC 2.5.1.31). Catalysed by undecaprenyl diphosphate synthase: uppS (JNX00_13845).
* trans,trans-Farnesyl diphosphate <=> all-trans-Octaprenyl diphosphate. trans,trans-Farnesyl diphosphate + 5 Isopentenyl diphosphate <=> all-trans-Octaprenyl diphosphate + 5 Diphosphate (R09248, EC 2.5.1.90). Catalysed by octaprenyl-diphosphate synthase: JNX00_05070.
* S-Farnesyl protein <=> Protein C-terminal S-farnesyl-L-cysteine. S-Farnesyl protein + H2O <=> Protein C-terminal S-farnesyl-L-cysteine + Peptide (R09845, EC 3.4.24.84). Catalysed by STE24 endopeptidase: JNX00_06480.
* Acyl-carrier protein + Malonyl-CoA <=> Malonyl-[acyl-carrier protein]. Malonyl-CoA + Acyl-carrier protein <=> CoA + Malonyl-[acyl-carrier protein] (R01626, EC 2.3.1.39). Catalysed by [acyl-carrier-protein] S-malonyltransferase: fabD (JNX00_15945).

The pathway described above: Biosynthesis of secondary metabolites - Hydrogenophaga sp. YM1
KEGG pathway hyy01110
Class: Pathway map
